Carbon fixation in photosynthetic organisms in Streptococcus pneumoniae SPN034183
Subsystem of Path2Models BMID000000142343, a genome-scale metabolic model of Streptococcus pneumoniae SPN034183. It holds 15 reactions and 15 genes.
The model assigns no subsystems; reactions are grouped by the KEGG pathway of their KEGG reaction, so a group may be only a fragment of its pathway. Arrows are two-way because the pipeline did not curate directions.

1. D-fructose-1,6-bisphosphate D-glyceraldehyde-3-phosphate-lyase (glycerone-phosphate-forming) (MNXR2184_i), EC 4.1.2.13
   D-fructofuranose 1,6-bisphosphate(4-) <=> D-glyceraldehyde 3-phosphate + glycerone phosphate  (intracellular)
   Genes: SPN034183_05550
   KEGG R01068, R01070

2. D-glyceraldehyde-3-phosphate:NAD+ oxidoreductase (phosphorylating) (MNXR2549_i), EC 1.2.1.12, 1.2.1.13, 1.2.1.59
   H(+) + NADH(2-) + 3-phosphonato-D-glyceroyl phosphate(4-) <=> D-glyceraldehyde 3-phosphate + NAD(+) + phosphate  (intracellular)
   Genes: SPN034183_17750
   KEGG R01061

3. D-glyceraldehyde-3-phosphate aldose-ketose-isomerase (MNXR5115_i), EC 5.3.1.1
   glycerone phosphate <=> D-glyceraldehyde 3-phosphate  (intracellular)
   Genes: SPN034183_13820
   KEGG R01015

4. Sedoheptulose-7-phosphate:D-glyceraldehyde-3-phosphate glycolaldehyde transferase (MNXR56324_i), EC 2.2.1.1
   sedoheptulose 7-phosphate(2-) + D-glyceraldehyde 3-phosphate <=> D-xylulose 5-phosphate(2-) + D-ribose 5-phosphate  (intracellular)
   Genes: SPN034183_09570 or SPN034183_09580 or SPN034183_14160 or SPN034183_17910 or SPN034183_18830 or SPN034183_18840
   KEGG R01641

5. D-ribose-5-phosphate aldose-ketose-isomerase (MNXR55894_i), EC 5.3.1.20, 5.3.1.6
   D-ribulose 5-phosphate(2-) <=> D-ribose 5-phosphate  (intracellular)
   Genes: SPN034183_07430
   KEGG R01056

6. D-Ribulose-5-phosphate 3-epimerase (MNXR4653_i), EC 5.1.3.1
   D-xylulose 5-phosphate(2-) <=> D-ribulose 5-phosphate(2-)  (intracellular)
   Genes: SPN034183_17450
   KEGG R01529

7. D-Fructose 6-phosphate:D-glyceraldehyde-3-phosphate glycolaldehyde transferase (MNXR35646_i), EC 2.2.1.1
   D-xylulose 5-phosphate(2-) + D-erythrose 4-phosphate(2-) <=> D-glyceraldehyde 3-phosphate + beta-D-fructofuranose 6-phosphate(2-)  (intracellular)
   Genes: SPN034183_09570 or SPN034183_09580 or SPN034183_14160 or SPN034183_17910 or SPN034183_18830 or SPN034183_18840
   KEGG R01067, R01830

8. D-glyceraldehyde-3-phosphate:NADP+ oxidoreductase (phosphorylating) (MNXR2550_i), EC 1.2.1.13, 1.2.1.59
   H(+) + 3-phosphonato-D-glyceroyl phosphate(4-) + NADPH <=> NADP(+) + D-glyceraldehyde 3-phosphate + phosphate  (intracellular)
   Genes: SPN034183_17750
   KEGG R01063

9. D-Fructose-1,6-bisphosphate 1-phosphohydrolase (MNXR39683_i), EC 3.1.3.11
   H2O + D-fructofuranose 1,6-bisphosphate(4-) <=> beta-D-fructofuranose 6-phosphate(2-) + phosphate  (intracellular)
   Genes: SPN034183_08040
   KEGG R00762, R04780

10. Sedoheptulose 1,7-bisphosphate D-glyceraldehyde-3-phosphate-lyase (MNXR2186_i), EC 4.1.2.-, 4.1.2.13
   D-erythrose 4-phosphate(2-) + glycerone phosphate <=> sedoheptulose 1,7-bisphosphate(4-)  (intracellular)
   Genes: SPN034183_05550
   KEGG R01829

11. ATP:3-phospho-D-glycerate 1-phosphotransferase (MNXR4189_i), EC 2.7.2.3
   3-phosphonato-D-glyceroyl phosphate(4-) + ADP <=> 3-phospho-D-glycerate + ATP  (intracellular)
   Genes: SPN034183_04660
   KEGG R01512

12. L-Alanine:2-oxoglutarate aminotransferase (MNXR32635_i), EC 2.6.1.2
   pyruvate + L-glutamate <=> 2-oxoglutarate + L-alanine zwitterion  (intracellular)
   Genes: SPN034183_17570
   KEGG R00258

13. L-Aspartate:2-oxoglutarate aminotransferase (MNXR32641_i), EC 2.6.1.1
   oxaloacetate + L-glutamate <=> 2-oxoglutarate + L-aspartate(1-)  (intracellular)
   Genes: SPN034183_17570
   KEGG R00355

14. phosphate:oxaloacetate carboxy-lyase (adding phosphate;phosphoenolpyruvate-forming) (MNXR4381_i), EC 4.1.1.31
   H(+) + oxaloacetate + phosphate <=> CO(2) + H2O + phosphoenolpyruvate  (intracellular)
   Genes: SPN034183_09790
   KEGG R00345

15. ATP:oxaloacetate carboxy-lyase (transphosphorylating;phosphoenolpyruvate-forming) (MNXR4383_i), EC 4.1.1.49
   CO(2) + ADP + phosphoenolpyruvate <=> ATP + oxaloacetate  (intracellular)
   Genes: SPN034183_09790
   KEGG R00341